Pathway: Metabolic pathways - Desulfitobacterium sp. AusDCA
KEGG pathway desd01100
Organism: Desulfitobacterium sp. AusDCA (Prokaryotes > Bacteria > Clostridia > Desulfitobacterium)
Genes are placed on KEGG's reference pathway by orthology. The organism may not use every step.
Only part of this genome's gene assignments is listed here.
Class: Pathway map

Reactions:
  S-Methyl-5-thio-D-ribose 1-phosphate <=> S-Methyl-5-thio-D-ribulose 1-phosphate (R04420, EC 5.3.1.23). Catalysed by methylthioribose-1-phosphate isomerase: AusDCA_0564.
